Lactobacillus rhamnosus strain AMC143 (Tjmoutinho/Lactobacillus): Reactions with no subsystem (part 2 of 2)
Organism: Lacticaseibacillus rhamnosus
298 reactions and 269 genes.

reaction | equation | compartment | EC | gene rule | PMID
rxn06394 | Neu5Ac + LacCer ⇌ H2O + GM3 | cytosol | 3.2.1.18 | 47715_._245_._peg_._1655 or 47715_._245_._peg_._1656 or 47715_._245_._peg_._2767 | -
rxn03467 | H2O + GT1b ⇌ Neu5Ac + GD1b | cytosol | 3.2.1.18 | 47715_._245_._peg_._1655 or 47715_._245_._peg_._1656 or 47715_._245_._peg_._2767 | -
rxn06760 | Neu5Ac + GM1 ⇌ H2O + GD1a | cytosol | 3.2.1.18 | 47715_._245_._peg_._1655 or 47715_._245_._peg_._1656 or 47715_._245_._peg_._2767 | -
rxn03185 | CMP-N-acetylneuraminate + GD1a ⇌ CMP + H+ + GT1b | cytosol | 2.4.99.8 | 47715_._245_._peg_._1076 | -
rxn06759 | CMP-N-acetylneuraminate + GM1 ⇌ CMP + H+ + GD1b | cytosol | 2.4.99.8 | 47715_._245_._peg_._1076 | -
ATP:nucleoside-phosphate phosphotransferase | ATP + Nucleoside phosphate ⇌ ADP + NDP | cytosol | 2.7.4.4 | 47715_._245_._peg_._1070 | -
myristoyl-lipoteichoic acid synthesis (n=24), unlinked, D-alanine substituted | 24 ATP + 24 D-Alanine + Myristoyllipoteichoic acid (n=24), linked, unsubstituted → 24 PPi + 24 AMP + 50 H+ + Myristoyllipoteichoic acid (n=24), linked, D-alanine substituted | cytosol | - | 47715_._245_._peg_._1443 | -
diacylglycerol kinase (n-C14:1) | ATP + 1,2-Diacyl-sn-glycerol ditetradec-7-enoyl ⇌ ADP + 1,2-ditetradec-7-enoyl-sn-glycerol 3-phosphate | cytosol | 2.7.1.107 | 47715_._245_._peg_._2081 | -
CDP-diacylglycerol synthetase (n-C14:1) | CTP + 1,2-ditetradec-7-enoyl-sn-glycerol 3-phosphate ⇌ PPi + H+ + CDP-1,2-ditetradec-7-enoylglycerol | cytosol | 2.7.7.41 | 47715_._245_._peg_._1317 or 47715_._245_._peg_._1318 | -
O3-acetyl-L-serine:thiosulfate 2-amino-2-carboxyethyltransferase (reducing, L-cysteine-forming) | H2S2O3 + O-Acetyl-L-serine + trdrd → Acetate + H+ + Sulfite + L-Cysteine + trdox | cytosol | 2.5.1.47, 2.5.1.49 | 47715_._245_._peg_._2797 | -
citrate oxaloacetate-lyase (forming acetate from the pro-S carboxymethyl group of citrate) | Citrate ⇌ Acetate + Oxaloacetate | cytosol | 4.1.3.6 | 47715_._245_._peg_._235 or (47715_._245_._peg_._233 or 47715_._245_._peg_._234) or 47715_._245_._peg_._236 | -
NADH dehydrogenase (menaquinone-8 & 0 protons) | NADH + H+ + Menaquinone 8 → NAD + Menaquinol 8 | cytosol | 1.6.5.3 | 47715_._245_._peg_._63 | -
quinone reductase | NADH + H+ + 2-Demethylmenaquinone 8 → NAD + 2-Demethylmenaquinol 8 | cytosol | 1.6.5.2, 1.6.5.3 | 47715_._245_._peg_._63 | -
rxn02687 | NAD + (R)-Mandelate ⇌ NADH + H+ + Benzoylformate | cytosol | 1.1.1.379, 1.2.1.- | 47715_._245_._peg_._185 | -
4-methyl-pentanoyl-ACP:malonyl-[acyl-carrier-protein] C-acyltransferase (decarboxylating) | Malonyl-acyl-carrierprotein- + 4-methyl-pentanoyl-ACP → CO2 + ACP + 6-methyl-3-oxo-heptanoyl-ACP | cytosol | 2.3.1.0 | (47715_._245_._peg_._5 or 47715_._245_._peg_._6 or 47715_._245_._peg_._7) and 47715_._245_._peg_._13 | -
ATP:sedoheptulose 1-phosphotransferase | ATP + Volemulose ⇌ ADP + Sedoheptulose 1-phosphate | cytosol | 2.7.1.3 | 47715_._245_._peg_._1526 | -
reduced-riboflavin:NAD+ oxidoreductase | NADH + 2 H+ + Riboflavin ⇌ NAD + Reduced riboflavin | cytosol | 1.5.1.30, 1.5.1.41 | 47715_._245_._peg_._1079 | -
2-Acetolactate carboxy-lyase | H+ + ALCTT → CO2 + ACTN | cytosol | 4.1.1.5 | 47715_._245_._peg_._2515 | -
NAD kinase (dTTP) | NAD + TTP ⇌ NADP + H+ + dTDP | cytosol | 2.7.1.23 | 47715_._245_._peg_._2496 or 47715_._245_._peg_._2497 | -
methionyl aminopeptidase | H2O + gly-pro-L → Glycine + L-Proline | cytosol | - | (47715_._245_._peg_._1363 or 47715_._245_._peg_._1364) or (47715_._245_._peg_._1083 or 47715_._245_._peg_._3092) | -
FACOAL150(anteiso) | ATP + CoA + fa4 → PPi + AMP + fa4coa | cytosol | 6.2.1.3 | 47715_._245_._peg_._1348 | -
lactate oxidation | L-Lactate + Ubiquinone-8 → Pyruvate + Ubiquinol-8 | cytosol | 1.1.2.3 | 47715_._245_._peg_._3226 or 47715_._245_._peg_._3349 or 47715_._245_._peg_._94 or 47715_._245_._peg_._973 | -
2-Acetolactate pyruvate-lyase (carboxylating) | TPP + ALCTT ⇌ Pyruvate + 2-Hydroxyethyl-ThPP | cytosol | 2.2.1.6 | 47715_._245_._peg_._212 | -
6-methyl-heptanoyl-ACP:malonyl-[acyl-carrier-protein] C-acyltransferase (decarboxylating) | Malonyl-acyl-carrierprotein- + 6-methyl-heptanoyl-ACP → CO2 + ACP + 8-methyl-3-oxo-nonanoyl-ACP | cytosol | 2.3.1.0 | (47715_._245_._peg_._5 or 47715_._245_._peg_._6 or 47715_._245_._peg_._7) and 47715_._245_._peg_._13 | -
Citramalyl-CoA hydro-lyase | Citramalyl-CoA ⇌ H2O + Itaconyl-CoA | cytosol | 4.2.1.56 | 47715_._245_._peg_._2969 or 47715_._245_._peg_._2970 | -
isopentadecanoyl-Diacylglycerol kinase | ATP + 1,2-Diisopentadecanoyl-sn-glycerol ⇌ ADP + 1,2-diisopentadecanoyl-sn-glycerol 3-phosphate | cytosol | 2.7.1.107 | 47715_._245_._peg_._2081 | -
isopentadecanoyl-phosphatidate cytidylyltransferase | CTP + 1,2-diisopentadecanoyl-sn-glycerol 3-phosphate ⇌ PPi + H+ + CDP-1,2-diisopentadecanoylglycerol | cytosol | 2.7.7.41 | 47715_._245_._peg_._1317 or 47715_._245_._peg_._1318 | -
Biuret amidohydrolase | H2O + H+ + Biuret ⇌ CO2 + NH3 + Urea | cytosol | 3.5.1.84 | 47715_._245_._peg_._964 | -
D-ribose aldose-ketose-isomerase | D-Ribose ⇌ D-Ribulose | cytosol | 5.3.1.20 | 47715_._245_._peg_._715 | -
diacylglycerol kinase (n-C18:1) | ATP + 1,2-Diacyl-sn-glycerol dioctadec-11-enoyl ⇌ ADP + 1,2-dioctadec-11-enoyl-sn-glycerol 3-phosphate | cytosol | 2.7.1.107 | 47715_._245_._peg_._2081 | -
CDP-diacylglycerol synthetase (n-C18:1) | CTP + 1,2-dioctadec-11-enoyl-sn-glycerol 3-phosphate ⇌ PPi + H+ + CDP-1,2-dioctadec-11-enoylglycerol | cytosol | 2.7.7.41 | 47715_._245_._peg_._1317 or 47715_._245_._peg_._1318 | -
diacylglycerol kinase (n-C16:0) | ATP + 1,2-Diacyl-sn-glycerol dihexadecanoyl ⇌ ADP + 1,2-dihexadecanoyl-sn-glycerol 3-phosphate | cytosol | 2.7.1.107 | 47715_._245_._peg_._2081 | -
CDP-diacylglycerol synthetase (n-C16:0) | CTP + 1,2-dihexadecanoyl-sn-glycerol 3-phosphate ⇌ PPi + H+ + CDP-1,2-dihexadecanoylglycerol | cytosol | 2.7.7.41 | 47715_._245_._peg_._1317 or 47715_._245_._peg_._1318 | -
isopentadecanoyl-lipoteichoic acid synthesis (n=24), unlinked, D-alanine substituted | 24 ATP + 24 D-Alanine + Isopentadecanoyllipoteichoic acid (n=24), linked, unsubstituted → 24 PPi + 24 AMP + 48 H+ + Isopentadecanoyllipoteichoic acid (n=24), linked, D-alanine substituted | cytosol | - | 47715_._245_._peg_._1443 | -
Undecaprenyl-diphospho-N-acetylmuramoyl-(N-acetylglucosamine)- | ATP + NH3 + Undecaprenyl-diphospho-N-acetylmuramoyl-(N-acetylglucosamine)-L-alanyl-D-glutamyl-L-lysyl-D-alanyl-D-alanine → ADP + Phosphate + H+ + Undecaprenyl-diphospho-N-acetylmuramoyl-(N-acetylglucosamine)-L-alanyl-D-glutaminyl-L-lysyl-D-alanyl-D-alanine | cytosol | 6.3.1.2 | 47715_._245_._peg_._1093 | -
guanylate kinase (GMP:dATP) | H+ + dATP + GMP ⇌ GDP + dADP | cytosol | - | 47715_._245_._peg_._1070 | -
rxn03282 | NAD + 5beta-Cholestane-3alpha,7alpha,26-triol ⇌ NADH + H+ + 3alpha,7alpha-Dihydroxy-5beta-cholestan-26-al | cytosol | 1.1.1.1 | 47715_._245_._peg_._1414 or 47715_._245_._peg_._3003 | -
Isomaltose 6-alpha-D-glucanohydrolase | H2O + Brachiose → 2 D-Glucose | cytosol | 3.2.1.10 | 47715_._245_._peg_._3006 or 47715_._245_._peg_._3007 | -
RNA transcription | → RNA transcription | cytosol | - | (47715_._245_._peg_._2950 or 47715_._245_._peg_._2951) and (47715_._245_._peg_._3193 or 47715_._245_._peg_._3194 or 47715_._245_._peg_._3195) and 47715_._245_._peg_._1039 and 47715_._245_._peg_._1312 and 47715_._245_._peg_._2066 and 47715_._245_._peg_._2949 and 47715_._245_._peg_._3151 and 47715_._245_._peg_._3196 and 47715_._245_._peg_._615 | -
N-Methylhexanamide amidohydrolase | H2O + N-Methylhexanamide ⇌ Methanamine + Hexanoate | cytosol | 3.5.1.39 | 47715_._245_._peg_._1164 | -
ATP:[protein]-L-tyrosine O-phosphotransferase (receptor-type) | ATP + Protein tyrosine ⇌ ADP + Protein tyrosine phosphate | cytosol | 2.7.10.1, 2.7.10.2, 2.7.12.1 | 47715_._245_._peg_._1224 | -
alpha-D-Hexose 1-phosphate 1,6-phosphomutase | alpha-D-Hexose 1-phosphate ⇌ alpha-D-Hexose 6-phosphate | cytosol | 5.4.2.2 | 47715_._245_._peg_._2330 | -
isotetradecanoyl-lipoteichoic acid synthesis (n=24), unlinked, D-alanine substituted | 24 ATP + 24 D-Alanine + Isotetradecanoyllipoteichoic acid (n=24), linked, unsubstituted → 24 PPi + 24 AMP + 48 H+ + Isotetradecanoyllipoteichoic acid (n=24), linked, D-alanine substituted | cytosol | - | 47715_._245_._peg_._1443 | -
aminopeptidase | H2O + Ala-Leu → L-Alanine + L-Leucine | cytosol | 3.4.13.18 | (47715_._245_._peg_._1363 or 47715_._245_._peg_._1364) or (47715_._245_._peg_._1083 or 47715_._245_._peg_._3092) | -
Secondary_alcohol:NAD+ oxidoreductase | NAD + Secondary alcohol ⇌ NADH + H+ + Ketone | cytosol | 1.1.1.1 | 47715_._245_._peg_._1414 or 47715_._245_._peg_._3003 | -
myristoyl-lipoteichoic acid synthesis (n=24), linked, glucose substituted | 24 UDP-glucose + Myristoyllipoteichoic acid (n=24), linked, unsubstituted ⇌ 24 UDP + Myristoyllipoteichoic acid (n=24), linked, glucose substituted | cytosol | 2.4.1.52 | 47715_._245_._peg_._3087 or 47715_._245_._peg_._3088 or 47715_._245_._peg_._3467 or 47715_._245_._peg_._3468 or 47715_._245_._peg_._3469 | -
FACOAL170(anteiso) | ATP + CoA + fa12 → PPi + AMP + fa12coa | cytosol | 6.2.1.3 | 47715_._245_._peg_._1348 | -
Protein biosynthesis | → Protein biosynthesis | cytosol | - | (47715_._245_._peg_._1086 or 47715_._245_._peg_._1087) and (47715_._245_._peg_._1266 or 47715_._245_._peg_._1267) and (47715_._245_._peg_._1329 or 47715_._245_._peg_._2505 or 47715_._245_._peg_._3165) and (47715_._245_._peg_._1673 or 47715_._245_._peg_._1674) and (47715_._245_._peg_._2069 or 47715_._245_._peg_._2070) and (47715_._245_._peg_._2093 or 47715_._245_._peg_._2094) and (47715_._245_._peg_._219 or 47715_._245_._peg_._3341) and (47715_._245_._peg_._3162 or 47715_._245_._peg_._3163) and (47715_._245_._peg_._3263 or 47715_._245_._peg_._3264) and (47715_._245_._peg_._3270 or 47715_._245_._peg_._3271) and (47715_._245_._peg_._3408 or 47715_._245_._peg_._3409) and 47715_._245_._peg_._1027 and 47715_._245_._peg_._1031 and 47715_._245_._peg_._104 and 47715_._245_._peg_._1051 and 47715_._245_._peg_._1063 and 47715_._245_._peg_._1084 and 47715_._245_._peg_._1427 and 47715_._245_._peg_._1587 and 47715_._245_._peg_._1610 and 47715_._245_._peg_._1692 and 47715_._245_._peg_._1701 and 47715_._245_._peg_._175 and 47715_._245_._peg_._1866 and 47715_._245_._peg_._1877 and 47715_._245_._peg_._1916 and 47715_._245_._peg_._1925 and 47715_._245_._peg_._1926 and 47715_._245_._peg_._2036 and 47715_._245_._peg_._2071 and 47715_._245_._peg_._2087 and 47715_._245_._peg_._2096 and 47715_._245_._peg_._3134 and 47715_._245_._peg_._3135 and 47715_._245_._peg_._3150 and 47715_._245_._peg_._3152 and 47715_._245_._peg_._3153 and 47715_._245_._peg_._3154 and 47715_._245_._peg_._3158 and 47715_._245_._peg_._3159 and 47715_._245_._peg_._3160 and 47715_._245_._peg_._3161 and 47715_._245_._peg_._3164 and 47715_._245_._peg_._3166 and 47715_._245_._peg_._3167 and 47715_._245_._peg_._3168 and 47715_._245_._peg_._3169 and 47715_._245_._peg_._3170 and 47715_._245_._peg_._3171 and 47715_._245_._peg_._3172 and 47715_._245_._peg_._3173 and 47715_._245_._peg_._3174 and 47715_._245_._peg_._3175 and 47715_._245_._peg_._3176 and 47715_._245_._peg_._3177 and 47715_._245_._peg_._3178 and 47715_._245_._peg_._3179 and 47715_._245_._peg_._3186 and 47715_._245_._peg_._3187 and 47715_._245_._peg_._3324 and 47715_._245_._peg_._3487 and 47715_._245_._peg_._353 and 47715_._245_._peg_._421 and 47715_._245_._peg_._618 and 47715_._245_._peg_._630 and 47715_._245_._peg_._632 and 47715_._245_._peg_._67 and 47715_._245_._peg_._760 and 47715_._245_._peg_._761 and 47715_._245_._peg_._763 and 47715_._245_._peg_._835 and 47715_._245_._peg_._907 and 47715_._245_._peg_._908 and 47715_._245_._peg_._991 and 47715_._245_._peg_._992 | -
D-Mannitol-1-phosphate:NAD+ 5-oxidoreductase | NAD + D-mannitol-1-phosphate ⇌ NADH + H+ + D-fructose-6-phosphate | cytosol | 1.1.1.17 | (47715_._245_._peg_._2675 or 47715_._245_._peg_._575) or (47715_._245_._peg_._2675 or 47715_._245_._peg_._575) | -
ITP:D-fructose-6-phosphate 1-phosphotransferase | ITP + D-fructose-6-phosphate ⇌ H+ + IDP + D-fructose-1,6-bisphosphate | cytosol | 2.7.1.11 | 47715_._245_._peg_._1825 | -
UTP:D-fructose-6-phosphate 1-phosphotransferase | UTP + D-fructose-6-phosphate ⇌ UDP + H+ + D-fructose-1,6-bisphosphate | cytosol | 2.7.1.11 | 47715_._245_._peg_._1825 | -
ADP:D-fructose-6-phosphate 1-phosphotransferase | ADP + D-fructose-6-phosphate ⇌ AMP + 2 H+ + D-fructose-1,6-bisphosphate | cytosol | 2.7.1.146 | 47715_._245_._peg_._524 | -
CTP:D-fructose-6-phosphate 1-phosphotransferase | CTP + D-fructose-6-phosphate ⇌ H+ + CDP + D-fructose-1,6-bisphosphate | cytosol | 2.7.1.11 | 47715_._245_._peg_._1825 | -
D-mannose-6-phosphate aldose-ketose-isomerase | D-mannose-6-phosphate ⇌ D-fructose-6-phosphate | cytosol | 5.3.1.8 | 47715_._245_._peg_._3076 | -
D-glucose-6-phosphate aldose-ketose-isomerase | D-glucose-6-phosphate ⇌ D-fructose-6-phosphate | cytosol | 5.3.1.9 | 47715_._245_._peg_._2184 or 47715_._245_._peg_._2257 | -
12-methyl-tridecanoyl-ACP:malonyl-[acyl-carrier-protein] C-acyltransferase (decarboxylating) | Malonyl-acyl-carrierprotein- + 12-methyl-tridecanoyl-ACP → CO2 + ACP + 14-methyl-3-oxo-pentadecanoyl-ACP | cytosol | 2.3.1.0 | (47715_._245_._peg_._5 or 47715_._245_._peg_._6 or 47715_._245_._peg_._7) and 47715_._245_._peg_._13 | -
isohexadecanoyl-Diacylglycerol kinase | ATP + 1,2-Diisohexadecanoyl-sn-glycerol ⇌ ADP + 1,2-diisohexadecanoyl-sn-glycerol 3-phosphate | cytosol | 2.7.1.107 | 47715_._245_._peg_._2081 | -
isohexadecanoyl-phosphatidate cytidylyltransferase | CTP + 1,2-diisohexadecanoyl-sn-glycerol 3-phosphate ⇌ PPi + H+ + CDP-1,2-diisohexadecanoylglycerol | cytosol | 2.7.7.41 | 47715_._245_._peg_._1317 or 47715_._245_._peg_._1318 | -
palmitoyl-lipoteichoic acid synthesis (n=24), unlinked, D-alanine substituted | 24 ATP + 24 D-Alanine + Palmitoyllipoteichoic acid (n=24), linked, unsubstituted → 24 PPi + 24 AMP + 48 H+ + Palmitoyllipoteichoic acid (n=24), linked, D-alanine substituted | cytosol | - | 47715_._245_._peg_._1443 | -
isohexadecanoyl-lipoteichoic acid synthesis (n=24), unlinked, D-alanine substituted | 24 ATP + 24 D-Alanine + Isohexadecanoyllipoteichoic acid (n=24), linked, unsubstituted → 24 PPi + 24 AMP + 48 H+ + Isohexadecanoyllipoteichoic acid (n=24), linked, D-alanine substituted | cytosol | - | 47715_._245_._peg_._1443 | -
Sepiapterin aminohydrolase | H2O + H+ + Sepiapterin ⇌ NH3 + Xanthopterin-B2 | cytosol | 3.5.4.24 | 47715_._245_._peg_._692 or 47715_._245_._peg_._693 | -
fatty-acid--CoA ligase (hexadecenoate), peroxisomal | ATP + CoA + hexadecenoate → PPi + AMP + Hexadecenoyl-CoA | cytosol | - | 47715_._245_._peg_._1348 | -
Maltodextrin glucosidase (dextrin) | 5 H2O + Dextrin → 6 D-Glucose | cytosol | - | 47715_._245_._peg_._3006 or 47715_._245_._peg_._3007 | -
anteisopentadecanoyl-lipoteichoic acid synthesis (n=24), linked, glucose substituted | 24 UDP-glucose + Anteisopentadecanoyllipoteichoic acid (n=24), linked, unsubstituted ⇌ 24 UDP + Anteisopentadecanoyllipoteichoic acid (n=24), linked, glucose substituted | cytosol | 2.4.1.52 | 47715_._245_._peg_._3087 or 47715_._245_._peg_._3088 or 47715_._245_._peg_._3467 or 47715_._245_._peg_._3468 or 47715_._245_._peg_._3469 | -
UDPglucosamine 4-epimerase | UDP-glucosamine ⇌ UDP-galactosamine | cytosol | 5.1.3.16 | 47715_._245_._peg_._1618 or 47715_._245_._peg_._821 | -
Arbutin 6-phosphate glucohydrolase | H2O + Arbutin-6P ⇌ D-glucose-6-phosphate + Quinol | cytosol | 3.2.1.86 | 47715_._245_._peg_._126 or 47715_._245_._peg_._1533 or 47715_._245_._peg_._2767 or 47715_._245_._peg_._2980 or 47715_._245_._peg_._453 | -
6-phospho-beta-glucosidase | H2O + Salicin-6P → D-glucose-6-phosphate + Saligenin | cytosol | - | 47715_._245_._peg_._126 or 47715_._245_._peg_._1533 or 47715_._245_._peg_._2767 or 47715_._245_._peg_._2980 or 47715_._245_._peg_._453 | -
ATP:erythritol 4-phosphotransferase | ATP + Phycite ⇌ ADP + D-Erythritol 4-phosphate | cytosol | 2.7.1.27 | 47715_._245_._peg_._2463 or 47715_._245_._peg_._2464 or 47715_._245_._peg_._2957 or 47715_._245_._peg_._2958 | -
3-Oxooctodecanoyl-ACP:malonyl-[acyl-carrier-protein] C-acyltransferase (decarboxylating) | hexadecanoyl-acp + Malonyl-acyl-carrierprotein- → CO2 + ACP + 3-Oxooctodecanoyl-ACP | cytosol | 2.3.1.0 | (47715_._245_._peg_._5 or 47715_._245_._peg_._6 or 47715_._245_._peg_._7) and 47715_._245_._peg_._13 | -
rxn04132 | H2O + 5-Hydroxyisourate → CO2 + H+ + (R)-Allantoin | cytosol | - | - | -
L-Lactate dehydrogenase (menaquinone) | L-Lactate + Menaquinone 8 → Pyruvate + Menaquinol 8 | cytosol | 1.1.2.3 | 47715_._245_._peg_._3226 or 47715_._245_._peg_._3349 or 47715_._245_._peg_._94 or 47715_._245_._peg_._973 | -
ATP:viomycin O-phosphotransferase | ATP + Viomycin ⇌ ADP + H+ + O-Phosphoviomycin | cytosol | 2.7.1.103 | 47715_._245_._peg_._2081 | -
anteisopentadecanoyl-Diacylglycerol kinase | ATP + 1,2-Dianteisopentadecanoyl-sn-glycerol ⇌ ADP + 1,2-dianteisopentadecanoyl-sn-glycerol 3-phosphate | cytosol | 2.7.1.107 | 47715_._245_._peg_._2081 | -
anteisopentadecanoyl-phosphatidate cytidylyltransferase | CTP + 1,2-dianteisopentadecanoyl-sn-glycerol 3-phosphate ⇌ PPi + H+ + CDP-1,2-dianteisopentadecanoylglycerol | cytosol | 2.7.7.41 | 47715_._245_._peg_._1317 or 47715_._245_._peg_._1318 | -
anteisopentadecanoyl-lipoteichoic acid synthesis (n=24), unlinked, D-alanine substituted | 24 ATP + 24 D-Alanine + Anteisopentadecanoyllipoteichoic acid (n=24), linked, unsubstituted → 24 PPi + 24 AMP + 47 H+ + Anteisopentadecanoyllipoteichoic acid (n=24), linked, D-alanine substituted | cytosol | - | 47715_._245_._peg_._1443 | -
ATP:protein-L-histidine N(pi)-phosphotransferase | ATP + Protein histidine ⇌ ADP + H+ + Protein N-pros-phosphohistidine | cytosol | 2.7.13.1 | 47715_._245_._peg_._1545 or 47715_._245_._peg_._2538 | -
FACOAL140(ISO) | ATP + CoA + fa1 → PPi + AMP + fa1coa | cytosol | 6.2.1.3 | 47715_._245_._peg_._1348 | -
isotetradecanoyl-lipoteichoic acid synthesis (n=24), linked, glucose substituted | 24 UDP-glucose + Isotetradecanoyllipoteichoic acid (n=24), linked, unsubstituted ⇌ 24 UDP + Isotetradecanoyllipoteichoic acid (n=24), linked, glucose substituted | cytosol | 2.4.1.52 | 47715_._245_._peg_._3087 or 47715_._245_._peg_._3088 or 47715_._245_._peg_._3467 or 47715_._245_._peg_._3468 or 47715_._245_._peg_._3469 | -
rxn06750 | CMP-N-acetylneuraminate + GM2 ⇌ CMP + H+ + GD2 | cytosol | 2.4.99.8 | 47715_._245_._peg_._1076 | -
PPTT | Isopentenyldiphosphate + pendp → PPi + H+ + all-trans-Hexaprenyl diphosphate | cytosol | 2.5.1.-, 2.5.1.33 | (47715_._245_._peg_._1547 or 47715_._245_._peg_._1598) or 47715_._245_._peg_._1597 | -
trans-hexaprenyltranstransferase | Isopentenyldiphosphate + all-trans-Hexaprenyl diphosphate → PPi + H+ + all-trans-Heptaprenyl diphosphate | cytosol | 2.5.1.-, 2.5.1.30 | (47715_._245_._peg_._1547 or 47715_._245_._peg_._1598) and 47715_._245_._peg_._1597 | -
rxn12008 | Isopentenyldiphosphate + all-trans-Heptaprenyl diphosphate → PPi + H+ + Farnesylfarnesylgeraniol | cytosol | 2.5.1.- | - | -
[Protein]-L-serine epimerase | Protein serine ⇌ [Protein]-D-serine | cytosol | 5.1.1.16 | 47715_._245_._peg_._1445 | -
FACOAL170(ISO) | ATP + CoA + fa11 → PPi + AMP + fa11coa | cytosol | 6.2.1.3 | 47715_._245_._peg_._1348 | -
CMP-N-acetylneuraminate:alpha-N-acetylneuraminyl-2,3-beta-D-galactoside alpha-2,8-N-acetylneuraminyltransferase | CMP-N-acetylneuraminate + alpha-N-Acetylneuraminyl-2,3-beta-D-galactosyl-R ⇌ CMP + H+ + alpha-N-Acetylneuraminyl-2,8-alpha-N-acetylneuraminyl-2,3-beta-D- galactosyl-R | cytosol | 2.4.99.8 | 47715_._245_._peg_._1076 | -
S-Methyl-3-phospho-1-thio-D-glycerate phosphohydrolase | H2O + S-Methyl-3-phospho-1-thio-D-glycerate ⇌ Phosphate + H+ + S-Methyl-1-thio-D-glycerate | cytosol | 3.1.3.14 | 47715_._245_._peg_._932 | -
isohexadecanoyl-lipoteichoic acid synthesis (n=24), linked, glucose substituted | 24 UDP-glucose + Isohexadecanoyllipoteichoic acid (n=24), linked, unsubstituted ⇌ 24 UDP + Isohexadecanoyllipoteichoic acid (n=24), linked, glucose substituted | cytosol | 2.4.1.52 | 47715_._245_._peg_._3087 or 47715_._245_._peg_._3088 or 47715_._245_._peg_._3467 or 47715_._245_._peg_._3468 or 47715_._245_._peg_._3469 | -
Lysolecithin 2,3-acylmutase | 3-Lysolecithin ⇌ 2-Lysolecithin | cytosol | 5.4.1.1 | 47715_._245_._peg_._2367 or 47715_._245_._peg_._441 | -
FACOAL150(ISO) | ATP + CoA + fa3 → PPi + AMP + fa3coa | cytosol | 6.2.1.3 | 47715_._245_._peg_._1348 | -
Dihydrolipoamide:NAD+ oxidoreductase | NAD + Dihydrolipoamide ⇌ NADH + H+ + Lipoamide | cytosol | 1.8.1.4 | 47715_._245_._peg_._971 or 47715_._245_._peg_._972 | -
2-oxoglutarate:[dihydrolipoyllysine-residue succinyltransferase]-lipoyllysine 2-oxidoreductase (decarboxylating, acceptor-succinylating) | 2-Oxoglutarate + H+ + Lipoamide ⇌ CO2 + S-Succinyldihydrolipoamide | cytosol | 1.2.4.2 | 47715_._245_._peg_._2742 or 47715_._245_._peg_._2743 | -
diacylglycerol kinase (n-C12:0) | ATP + 1,2-Diacyl-sn-glycerol didodecanoyl ⇌ ADP + 1,2-didodecanoyl-sn-glycerol 3-phosphate | cytosol | 2.7.1.107 | 47715_._245_._peg_._2081 | -
CDP-diacylglycerol synthetase (n-C12:0) | CTP + 1,2-didodecanoyl-sn-glycerol 3-phosphate ⇌ PPi + H+ + CDP-1,2-didodecanoylglycerol | cytosol | 2.7.7.41 | 47715_._245_._peg_._1317 or 47715_._245_._peg_._1318 | -
6-phospho-beta-D-glucosyl-(1->4)-D-glucose 6-phosphoglucohydrolase | H2O + cellobiose 6-phoshate → D-Glucose + D-glucose-6-phosphate | cytosol | 3.2.1.86 | (47715_._245_._peg_._126 or 47715_._245_._peg_._1533 or 47715_._245_._peg_._2767 or 47715_._245_._peg_._2980 or 47715_._245_._peg_._453) or (47715_._245_._peg_._126 or 47715_._245_._peg_._1533 or 47715_._245_._peg_._2767 or 47715_._245_._peg_._2980 or 47715_._245_._peg_._453) | -
Undecaprenyl-diphospho-N-acetylmuramoyl-(N-acetylglucosamine)- | ATP + NH3 + Undecaprenyl-diphospho-N-acetylmuramoyl--N-acetylglucosamine-L-ala-D-glu-meso-2-6-diaminopimeloyl-D-ala-D-ala → ADP + Phosphate + H+ + Undecaprenyl-diphospho-N-acetylmuramoyl-(N-acetylglucosamine)-L-alanyl-D-glutaminyl-meso-2,6-diaminopimeloyl-D-alanyl-D-alanine | cytosol | 6.3.1.2 | 47715_._245_._peg_._1093 | -
rxn03931 | H2O + DKDI → H+ + DKH | cytosol | 3.7.1.- | 47715_._245_._peg_._2624 or 47715_._245_._peg_._2625 | -
ATP:5-dehydro-2-deoxy-D-gluconate 6-phosphotransferase | ATP + DKH ⇌ ADP + H+ + DKHP | cytosol | - | 47715_._245_._peg_._2622 and 47715_._245_._peg_._2623 | -
adenylate kinase (Inorganic triphosphate) | AMP + Triphosphate ⇌ ADP + PPi | cytosol | - | 47715_._245_._peg_._3156 | -
rxn04133 | H2O + 5-Hydroxyisourate → CO2 + H+ + Allantoin | cytosol | - | - | -
11-Deoxycorticosterone ketol-isomerase | DOC ⇌ 20-Hydroxy-3-oxopregn-4-en-21-al | cytosol | 5.3.1.21 | 47715_._245_._peg_._2994 | -
Acetamide amidohydrolase | H2O + Acetamide → NH3 + Acetate | cytosol | 3.5.1.4 | 47715_._245_._peg_._595 | -
8-methyl-nonanoyl-ACP:malonyl-[acyl-carrier-protein] C-acyltransferase (decarboxylating) | Malonyl-acyl-carrierprotein- + 8-methyl-nonanoyl-ACP → CO2 + ACP + 10-methyl-3-oxo-undecanoyl-ACP | cytosol | 2.3.1.0 | (47715_._245_._peg_._5 or 47715_._245_._peg_._6 or 47715_._245_._peg_._7) and 47715_._245_._peg_._13 | -
hydrogen peroxide reductase (thioredoxin) | H2O2 + trdrd → 2 H2O + trdox | cytosol | 1.11.1.- | Thioredoxin or Thioredoxin | -
Cystathionine L-homocysteine-lyase (deaminating) | H2O + Cystathionine → NH3 + Pyruvate + Homocysteine | cytosol | 4.4.1.8 | 47715_._245_._peg_._2483 or 47715_._245_._peg_._2484 | -
isotetradecanoyl-Diacylglycerol kinase | ATP + 1,2-Diisotetradecanoyl-sn-glycerol ⇌ ADP + 1,2-diisotetradecanoyl-sn-glycerol 3-phosphate | cytosol | 2.7.1.107 | 47715_._245_._peg_._2081 | -
isotetradecanoyl-phosphatidate cytidylyltransferase | CTP + 1,2-diisotetradecanoyl-sn-glycerol 3-phosphate ⇌ PPi + H+ + CDP-1,2-diisotetradecanoylglycerol | cytosol | 2.7.7.41 | 47715_._245_._peg_._1317 or 47715_._245_._peg_._1318 | -
S-Alkyl-L-cysteine S-oxide alkyl-sulfenate-lyase | S-Alkyl-L-cysteine S-oxide ⇌ Dehydroalanine + Alkyl sulfenate | cytosol | 4.4.1.4 | 47715_._245_._peg_._2483 or 47715_._245_._peg_._2484 | -
fatty-acid--CoA ligase (octadecenoate) | ATP + CoA + octadecenoate → PPi + AMP + Octadecenoyl-CoA | cytosol | - | 47715_._245_._peg_._1348 | -
diacylglycerol kinase (n-C14:0) | ATP + 1,2-Diacyl-sn-glycerol ditetradecanoyl ⇌ ADP + 1,2-ditetradecanoyl-sn-glycerol 3-phosphate | cytosol | 2.7.1.107 | 47715_._245_._peg_._2081 | -
CDP-diacylglycerol synthetase (n-C14:0) | CTP + 1,2-ditetradecanoyl-sn-glycerol 3-phosphate ⇌ PPi + H+ + CDP-1,2-ditetradecanoylglycerol | cytosol | 2.7.7.41 | 47715_._245_._peg_._1317 or 47715_._245_._peg_._1318 | -
2-dehydropantoate formaldehyde-lyase (3-methyl-2-oxobutanoate-forming) | 2-Dehydropantoate ⇌ Formaldehyde + 3-Methyl-2-oxobutanoate | cytosol | 2.1.2.11, 4.1.2.12 | 47715_._245_._peg_._1106 or 47715_._245_._peg_._1107 or 47715_._245_._peg_._1108 | -
formaldehyde:NAD+ oxidoreductase (mycothiol-formylating) | NAD + Formaldehyde + Mycothiol ⇌ NADH + H+ + S-Formylmycothiol | cytosol | 1.2.1.-, 1.2.1.66 | 47715_._245_._peg_._185 | -
10-methyl-undecanoyl-ACP:malonyl-[acyl-carrier-protein] C-acyltransferase (decarboxylating) | Malonyl-acyl-carrierprotein- + 10-methyl-undecanoyl-ACP → CO2 + ACP + 12-methyl-3-oxo-tridecanoyl-ACP | cytosol | 2.3.1.0 | (47715_._245_._peg_._5 or 47715_._245_._peg_._6 or 47715_._245_._peg_._7) and 47715_._245_._peg_._13 | -
diacylglycerol kinase (n-C16:1) | ATP + 1,2-Diacyl-sn-glycerol dihexadec-9-enoyl ⇌ ADP + 1,2-dihexadec-9-enoyl-sn-glycerol 3-phosphate | cytosol | 2.7.1.107 | 47715_._245_._peg_._2081 | -
CDP-diacylglycerol synthetase (n-C16:1) | CTP + 1,2-dihexadec-9-enoyl-sn-glycerol 3-phosphate ⇌ PPi + H+ + CDP-1,2-dihexadec-9-enoylglycerol | cytosol | 2.7.7.41 | 47715_._245_._peg_._1317 or 47715_._245_._peg_._1318 | -
2-octaprenyl-6-methoxyphenol hydroxylase | O2 + 2-Octaprenyl-6-methoxyphenol → H2O + 2-Octaprenyl-6-methoxy-1,4-benzoquinone | cytosol | - | - | -
anteisoheptadecanoyl-UDP-glucosyltransferase (monoglucosyl) | UDP-glucose + 1,2-Dianteisoheptadecanoyl-sn-glycerol → UDP + Monoglucosyl-1,2 dianteisoheptadecanoylglycerol | cytosol | - | - | -
anteisoheptadecanoyl-UDP-glucosyltransferase (diglucosyl) | UDP-glucose + Monoglucosyl-1,2 dianteisoheptadecanoylglycerol → UDP + Diglucosyl-1,2 dianteisoheptadecanoylglycerol | cytosol | - | - | -
anteisoheptadecanoyl-lipoteichoic acid synthesis (n=24), linked, unsubstituted | 24 CDPglycerol + Diglucosyl-1,2 dianteisoheptadecanoylglycerol → 24 CMP + 24 H+ + Anteisoheptadecanoyllipoteichoic acid (n=24), linked, unsubstituted | cytosol | 2.7.8.12 | - | -
anteisoheptadecanoyl-lipoteichoic acid synthesis (n=24), linked, glucose substituted | 24 UDP-glucose + Anteisoheptadecanoyllipoteichoic acid (n=24), linked, unsubstituted ⇌ 24 UDP + Anteisoheptadecanoyllipoteichoic acid (n=24), linked, glucose substituted | cytosol | 2.4.1.52 | 47715_._245_._peg_._3087 or 47715_._245_._peg_._3088 or 47715_._245_._peg_._3467 or 47715_._245_._peg_._3468 or 47715_._245_._peg_._3469 | -
anteisoheptadecanoyl-lipoteichoic acid synthesis (n=24), unlinked, D-alanine substituted | 24 ATP + 24 D-Alanine + Anteisoheptadecanoyllipoteichoic acid (n=24), linked, unsubstituted → 24 PPi + 24 AMP + 48 H+ + Anteisoheptadecanoyllipoteichoic acid (n=24), linked, D-alanine substituted | cytosol | - | 47715_._245_._peg_._1443 | -
anteisoheptadecanoyl-lipoteichoic acid synthesis (n=24), linked, N-acetylglucosamine substituted | 24 UDP-N-acetylglucosamine + Anteisoheptadecanoyllipoteichoic acid (n=24), linked, unsubstituted → 24 UDP + Anteisoheptadecanoyllipoteichoic acid (n=24), linked, N-acetyl-D-glucosamine | cytosol | 2.7.8.- | - | -
2-octaprenylphenol hydroxylase | O2 + 2 2-Octaprenylphenol → 2 2-Octaprenyl-6-hydroxyphenol | cytosol | - | - | -
Adenosine 3',5'-bisphosphate 3'-phosphohydrolase | H2O + Adenosine 3-5-bisphosphate → Phosphate + AMP | cytosol | 3.1.3.7 | - | -
CDP-glycerol:poly(glycerophosphate) glycerophosphotransferase | 45 CDPglycerol + N-Acetyl-beta-D-mannosaminyl-1,4-N-acetyl-D- glucosaminyldiphosphoundecaprenol → 45 CMP + 45 H+ + Prenol-45n teichoic acid | cytosol | 2.7.8.12 | - | -
Poly(glycerol-phosphate) alpha-glucosyltransferase | 45 UDP-glucose + Prenol-45n teichoic acid ⇌ 45 UDP + Prenol-45n teichoic acid-glucose substituted | cytosol | 2.4.1.52 | 47715_._245_._peg_._3087 or 47715_._245_._peg_._3088 or 47715_._245_._peg_._3467 or 47715_._245_._peg_._3468 or 47715_._245_._peg_._3469 | -
D-alanine-poly(phosphoribitol) ligase | 45 ATP + 45 D-Alanine + Prenol-45n teichoic acid → 45 PPi + 45 AMP + 90 H+ + Prenol-45n teichoic acid-alanine substituted | cytosol | 6.1.1.13 | 47715_._245_._peg_._1440 and 47715_._245_._peg_._1441 and 47715_._245_._peg_._1443 | -
TECA4S | H2O + 30 UDP-glucose + 30 UDP-N-acetyl-D-galactosamine → 30 UDP + 30 H+ + 30 UMP + tcam | cytosol | - | - | -
isoheptadecanoyl-UDP-glucosyltransferase (monoglucosyl) | UDP-glucose + 1,2-Diisoheptadecanoyl-sn-glycerol → UDP + Monoglucosyl-1,2 diisoheptadecanoylglycerol | cytosol | - | - | -
isoheptadecanoyl-UDP-glucosyltransferase (diglucosyl) | UDP-glucose + Monoglucosyl-1,2 diisoheptadecanoylglycerol → UDP + Diglucosyl-1,2 diisoheptadecanoylglycerol | cytosol | - | - | -
isoheptadecanoyl-lipoteichoic acid synthesis (n=24), linked, unsubstituted | 24 CDPglycerol + Diglucosyl-1,2 diisoheptadecanoylglycerol → 24 CMP + 24 H+ + Isoheptadecanoyllipoteichoic acid (n=24), linked, unsubstituted | cytosol | 2.7.8.12 | - | -
isoheptadecanoyl-lipoteichoic acid synthesis (n=24), linked, glucose substituted | 24 UDP-glucose + Isoheptadecanoyllipoteichoic acid (n=24), linked, unsubstituted ⇌ 24 UDP + Isoheptadecanoyllipoteichoic acid (n=24), linked, glucose substituted | cytosol | 2.4.1.52 | 47715_._245_._peg_._3087 or 47715_._245_._peg_._3088 or 47715_._245_._peg_._3467 or 47715_._245_._peg_._3468 or 47715_._245_._peg_._3469 | -
isoheptadecanoyl-lipoteichoic acid synthesis (n=24), unlinked, D-alanine substituted | 24 ATP + 24 D-Alanine + Isoheptadecanoyllipoteichoic acid (n=24), linked, unsubstituted → 24 PPi + 24 AMP + 48 H+ + Isoheptadecanoyllipoteichoic acid (n=24), linked, D-alanine substituted | cytosol | - | 47715_._245_._peg_._1443 | -
isoheptadecanoyl-lipoteichoic acid synthesis (n=24), linked, N-acetylglucosamine substituted | 24 UDP-N-acetylglucosamine + Isoheptadecanoyllipoteichoic acid (n=24), linked, unsubstituted → 24 UDP + Isoheptadecanoyllipoteichoic acid (n=24), linked, N-acetyl-D-glucosamine | cytosol | 2.7.8.- | - | -
stearoyl-UDP-glucosyltransferase (monoglucosyl) | UDP-glucose + 1,2-Diacyl-sn-glycerol dioctadecanoyl → UDP + Monoglucosyl-1,2 distearoylglycerol | cytosol | - | - | -
stearoyl-UDP-glucosyltransferase (diglucosyl) | UDP-glucose + Monoglucosyl-1,2 distearoylglycerol → UDP + Diglucosyl-1,2 distearoylglycerol | cytosol | - | - | -
stearoyl-lipoteichoic acid synthesis (n=24), linked, unsubstituted | 24 CDPglycerol + Diglucosyl-1,2 distearoylglycerol → 24 CMP + 24 H+ + Stearoyllipoteichoic acid (n=24), linked, unsubstituted | cytosol | 2.7.8.12 | - | -
stearoyl-lipoteichoic acid synthesis (n=24), linked, glucose substituted | 24 UDP-glucose + Stearoyllipoteichoic acid (n=24), linked, unsubstituted ⇌ 24 UDP + Stearoyllipoteichoic acid (n=24), linked, glucose substituted | cytosol | 2.4.1.52 | 47715_._245_._peg_._3087 or 47715_._245_._peg_._3088 or 47715_._245_._peg_._3467 or 47715_._245_._peg_._3468 or 47715_._245_._peg_._3469 | -
stearoyl-lipoteichoic acid synthesis (n=24), unlinked, D-alanine substituted | 24 ATP + 24 D-Alanine + Stearoyllipoteichoic acid (n=24), linked, unsubstituted → 24 PPi + 24 AMP + 48 H+ + Stearoyllipoteichoic acid (n=24), linked, D-alanine substituted | cytosol | - | 47715_._245_._peg_._1443 | -
stearoyl-lipoteichoic acid synthesis (n=24), linked, N-acetylglucosamine substituted | 24 UDP-N-acetylglucosamine + Stearoyllipoteichoic acid (n=24), linked, unsubstituted → 24 UDP + Stearoyllipoteichoic acid (n=24), linked, N-acetyl-D-glucosamine | cytosol | 2.7.8.- | - | -
Lysophospholipase L1 (2-acylglycerophosphoglycerol, n-C18:0) (periplasm) | H+ + ocdca + Glycerophosphoglycerol → H2O + 1-Acyl-sn-glycero-3-phosphoglycerol octadecanoyl | cytosol | 3.1.1.5 | - | -
Phospholipase A2 (phosphatidylglycerol, n-C18:0) (periplasm) | H+ + ocdca + 1-Acyl-sn-glycero-3-phosphoglycerol octadecanoyl → H2O + Phosphatidylglycerol dioctadecanoyl | cytosol | 3.1.1.4 | - | -
stearoyl-cardiolipin synthase | 2 Phosphatidylglycerol dioctadecanoyl → Glycerol + Stearoylcardiolipin (B. subtilis) | cytosol | - | - | -
Methyltransferase | S-Adenosyl-L-methionine + Tetrahydropteroyltri-L-glutamate → S-Adenosyl-homocysteine + H+ + 5-Methyltetrahydropteroyltri-L-glutamate | cytosol | 2.1.1.- | 47715_._245_._peg_._3215 | -
S-adenosylmethione:2-demthylmenaquinone methyltransferase (menaquinone 7) | S-Adenosyl-homocysteine + H+ + Menaquinone 7 → S-Adenosyl-L-methionine + 2dmmq7 | cytosol | - | - | -
1,4-dihydroxy-2-naphthoate octaprenyltransferase | NADH + CO2 + PPi + H+ + 2dmmq7 → NAD + 1-4-Dihydroxy-2-naphthoate + all-trans-Heptaprenyl diphosphate | cytosol | - | - | -
biotin-carboxyl-carrier-protein:carbon-dioxide ligase (ADP-forming) | ATP + H2CO3 + Holo-[carboxylase] ⇌ ADP + Phosphate + H+ + Carboxybiotin-carboxyl-carrier protein | cytosol | 6.3.4.14 | 47715_._245_._peg_._2 and 47715_._245_._peg_._4 | -
Acetyl-CoA:carbon-dioxide ligase (ADP-forming) | Acetyl-CoA + Carboxybiotin-carboxyl-carrier protein → Malonyl-CoA + Holo-[carboxylase] | cytosol | 6.4.1.2 | 47715_._245_._peg_._1 and 47715_._245_._peg_._3300 | -
glycogen synthase (ADPGlc) | ADPglucose + glycogen(n-1) ⇌ ADP + Glycogen | cytosol | 2.4.1.21 | 47715_._245_._peg_._844 or 47715_._245_._peg_._845 or 47715_._245_._peg_._846 | -
1,4-alpha-glucan-branching enzyme | Phosphate + Glycogen ⇌ Glucose-1-phosphate + glycogen(n-1) | cytosol | - | 47715_._245_._peg_._843 | -